Pathway: Vitamin B6 metabolism - Rhodococcus sp. WMMA185
KEGG pathway rhw00750
Organism: Rhodococcus sp. WMMA185 (Prokaryotes > Bacteria > Actinomycetota > Rhodococcus)
Projected from a reference pathway through KEGG orthologs, so not all of it need apply to this organism.
Class: Metabolism > Metabolism of cofactors and vitamins

Reactions:
  2-Oxo-3-hydroxy-4-phosphobutanoate <=> O-Phospho-4-hydroxy-L-threonine. O-Phospho-4-hydroxy-L-threonine + 2-Oxoglutarate <=> 2-Oxo-3-hydroxy-4-phosphobutanoate + L-Glutamate (R05085, EC 2.6.1.52). Catalysed by phosphoserine aminotransferase: BFN03_13830.
  Pyridoxine phosphate => Pyridoxal phosphate. Pyridoxine phosphate + Oxygen <=> Hydrogen peroxide + Pyridoxal phosphate (R00278, EC 1.4.3.5). Catalysed by pyridoxamine 5'-phosphate oxidase: BFN03_01815, BFN03_13820.
  D-Ribose 5-phosphate + D-Glyceraldehyde 3-phosphate + L-Glutamine => Pyridoxal phosphate. D-Ribose 5-phosphate + D-Glyceraldehyde 3-phosphate + L-Glutamine <=> Pyridoxal phosphate + L-Glutamate + 3 H2O + Orthophosphate (R10089, EC 4.3.3.6). Catalysed by pyridoxal 5'-phosphate synthase pdxS subunit: BFN03_06735; pyridoxal 5'-phosphate synthase pdxT subunit: BFN03_06760.
  O-Phospho-4-hydroxy-L-threonine => 4-Hydroxy-L-threonine. O-Phospho-4-hydroxy-L-threonine + H2O <=> 4-Hydroxy-L-threonine + Orthophosphate (R05086, EC 4.2.3.1). Catalysed by threonine synthase: BFN03_11250.
  Pyridoxine <=> Pyridoxal. Pyridoxine + Oxygen <=> Pyridoxal + Hydrogen peroxide (R01711, EC 1.4.3.5). Catalysed by pyridoxamine 5'-phosphate oxidase: BFN03_01815, BFN03_13820.
  Pyridoxamine phosphate => Pyridoxal phosphate. Pyridoxamine phosphate + H2O + Oxygen <=> Pyridoxal phosphate + Ammonia + Hydrogen peroxide (R00277, EC 1.4.3.5). Catalysed by pyridoxamine 5'-phosphate oxidase: BFN03_01815, BFN03_13820.
  Pyridoxamine <=> Pyridoxal. Pyridoxamine + H2O + Oxygen <=> Pyridoxal + Ammonia + Hydrogen peroxide (R01710, EC 1.4.3.5). Catalysed by pyridoxamine 5'-phosphate oxidase: BFN03_01815, BFN03_13820.

Modules complete in this genome:
  Pyridoxal phosphate biosynthesis, R5P + glyceraldehyde-3P + glutamine => pyridoxal-P (M00916)
